Glyoxylate and dicarboxylate metabolism - Mycobacteroides abscessus subsp. bolletii 50594
KEGG pathway mabb00630
Organism: Mycobacteroides abscessus subsp. bolletii 50594 (Prokaryotes > Bacteria > Actinomycetota > Mycobacteroides)
Projected from a reference pathway through KEGG orthologs, so not all of it need apply to this organism.
Class: Metabolism > Carbohydrate metabolism

Propanoyl-CoA metabolism, propanoyl-CoA => succinyl-CoA (module M00741, complete in this genome)
(1) Propanoyl-CoA => (S)-Methylmalonyl-CoA. ATP + Propanoyl-CoA + HCO3- <=> ADP + Orthophosphate + (S)-Methylmalonyl-CoA (R01859, EC 6.4.1.3). Catalysed by acetyl-CoA/propionyl-CoA/long-chain acyl-CoA carboxylase, biotin carboxylase, biotin carboxyl carrier protein: MASS_3654; acetyl-CoA/propionyl-CoA carboxylase carboxyl transferase subunit: MASS_1863; propionyl-CoA/long-chain acyl-CoA carboxylase carboxyl transferase subunit: MASS_3638; acyl-CoA carboxylase epsilon subunit: MASS_3639.
(2) (S)-Methylmalonyl-CoA => (R)-Methylmalonyl-CoA. (R)-Methylmalonyl-CoA <=> (S)-Methylmalonyl-CoA (R02765, EC 5.1.99.1). Catalysed by methylmalonyl-CoA/ethylmalonyl-CoA epimerase: MASS_1454.
(3) (R)-Methylmalonyl-CoA <=> Succinyl-CoA (R00833, EC 5.4.99.2). Catalysed by methylmalonyl-CoA mutase: MASS_2656, MASS_2657.

Glyoxylate cycle (module M00012, partly present)
(1) Acetyl-CoA + Oxaloacetate <=> Citrate. Citrate + CoA <=> Acetyl-CoA + H2O + Oxaloacetate (R00351, EC 2.3.3.1, 2.3.3.5). Catalysed by citrate synthase: MASS_0915, gltA (MASS_0928); 2-methylcitrate synthase: MASS_4646.
(2) Citrate <=> cis-Aconitate. Citrate <=> cis-Aconitate + H2O (R01325, EC 4.2.1.3). Catalysed by aconitate hydratase A / 2-methylisocitrate dehydratase: MASS_2676.
(3) cis-Aconitate <=> Isocitrate. Isocitrate <=> cis-Aconitate + H2O (R01900, EC 4.2.1.3). Catalysed by aconitate hydratase A / 2-methylisocitrate dehydratase: MASS_2676.
(4) Isocitrate => Glyoxylate. Isocitrate <=> Succinate + Glyoxylate (R00479, EC 4.1.3.1). Catalysed by isocitrate/methylisocitrate lyase: MASS_4105.
(5) Acetyl-CoA + Glyoxylate <=> (S)-Malate. (S)-Malate + CoA <=> Acetyl-CoA + H2O + Glyoxylate (R00472, EC 2.3.3.9). Catalysed by malate synthase: MASS_2329.
(6) (S)-Malate <=> Oxaloacetate. Reaction R00342. No gene is listed for this step.

Further reactions
* Acetyl-CoA => Acetoacetyl-CoA. 2 Acetyl-CoA <=> CoA + Acetoacetyl-CoA (R00238, EC 2.3.1.9). Catalysed by acetyl-CoA C-acetyltransferase: MASS_0847, MASS_0861, MASS_1190, MASS_1455, MASS_3838, MASS_4168, MASS_4479.
* (2S)-Ethylmalonyl-CoA <=> (2R)-Ethylmalonyl-CoA (R09979, EC 5.1.99.1). Catalysed by methylmalonyl-CoA/ethylmalonyl-CoA epimerase: MASS_1454.
* 2-Phosphoglycolate => Glycolate. 2-Phosphoglycolate + H2O <=> Glycolate + Orthophosphate (R01334, EC 3.1.3.18). Catalysed by phosphoglycolate phosphatase: MASS_1888.
* Glycolate + Oxygen <=> Glyoxylate + Hydrogen peroxide (R00475, EC 1.1.3.15). Catalysed by glycolate dehydrogenase FAD-linked subunit: MASS_1398.
* Hydrogen peroxide => Oxygen. 2 Hydrogen peroxide <=> Oxygen + 2 H2O (R00009, EC 1.11.1.6). Catalysed by catalase: MASS_0346, MASS_1827, MASS_2463, MASS_4420.
* Glycine => L-Serine. 5,10-Methylenetetrahydrofolate + Glycine + H2O <=> Tetrahydrofolate + L-Serine (R00945, EC 2.1.2.1). Catalysed by glycine hydroxymethyltransferase: MASS_1234.
* Glycine => Ammonia. Glycine + Tetrahydrofolate + NAD+ <=> 5,10-Methylenetetrahydrofolate + Ammonia + CO2 + NADH + H+ (R01221, EC 1.4.1.27). Catalysed by glycine cleavage system P protein (glycine dehydrogenase): MASS_2327; dihydrolipoyl dehydrogenase: MASS_4126; glycine cleavage system T protein (aminomethyltransferase): gcvT (MASS_1937); glycine cleavage system H protein: MASS_2322.
* Oxalate => Formate. Oxalate <=> Formate + CO2 (R00522, EC 4.1.1.2). Catalysed by oxalate decarboxylase: MASS_4836.
* Formate <=> CO2. Formate + NAD+ <=> H+ + CO2 + NADH (R00519, EC 1.17.1.9). Catalysed by formate dehydrogenase: MASS_0980.
* 2-Oxoglutarate + Glyoxylate => 2-Hydroxy-3-oxoadipate. 2-Hydroxy-3-oxoadipate + CO2 <=> 2-Oxoglutarate + Glyoxylate (R00474, EC 2.2.1.5). Catalysed by multifunctional 2-oxoglutarate metabolism enzyme: kgd (MASS_1385).
* Glycolate => Glyoxylate. Glycolate + Acceptor <=> Glyoxylate + Reduced acceptor (R00476, EC 1.1.99.14). Catalysed by glycolate dehydrogenase FAD-linked subunit: MASS_1398.
* L-Glutamate => L-Glutamine. ATP + L-Glutamate + Ammonia <=> ADP + Orthophosphate + L-Glutamine (R00253, EC 6.3.1.2). Catalysed by glutamine synthetase: MASS_1908, MASS_1921.
* D-Glycerate => 2-Phospho-D-glycerate. D-Glycerate + ATP <=> 2-Phospho-D-glycerate + ADP (R08572, EC 2.7.1.165). Catalysed by glycerate 2-kinase: MASS_1944.
* Acetate => Acetyl-CoA. ATP + Acetate + CoA <=> AMP + Diphosphate + Acetyl-CoA (R00235, EC 6.2.1.1). Catalysed by acetyl-CoA synthetase: MASS_0433.
* N-Formylderivatives => Formate. Formamide + H2O <=> Formate + Ammonia (R00524, EC 3.5.1.49). Catalysed by formamidase: MASS_0557.
* N-Formylderivatives => Formate. 10-Formyltetrahydrofolate + H2O <=> Formate + Tetrahydrofolate (R00944, EC 3.5.1.10). Catalysed by formyltetrahydrofolate deformylase: purU (MASS_1305).
* meso-Tartaric acid <=> 2-Hydroxy-3-oxosuccinate. meso-Tartaric acid + NAD+ <=> 2-Hydroxy-3-oxosuccinate + NADH + H+ (R02545, EC 1.1.1.93). Catalysed by tartrate dehydrogenase/decarboxylase / D-malate dehydrogenase: MASS_4456.
* (R,R)-Tartaric acid <=> 2-Hydroxy-3-oxosuccinate. (R,R)-Tartaric acid + NAD+ <=> 2-Hydroxy-3-oxosuccinate + NADH + H+ (R06180, EC 1.1.1.93). Catalysed by tartrate dehydrogenase/decarboxylase / D-malate dehydrogenase: MASS_4456.

Modules complete in this genome
* Propanoyl-CoA metabolism, propanoyl-CoA => succinyl-CoA (M00741)
* Glycine cleavage system (M00621)
